One subsystem of KBase model GCF_000477415.1, a genome-scale metabolic model of Mycoplasma parvum str. Indiana: 4 reactions and 1 gene.
The model file names no subsystems; reactions are grouped by the subsystem or pathway that their identifiers have in BiGG, VMH, KEGG or MetaCyc, so a group may be only a fragment of its pathway.

1. (S)-Lactate:ferricytochrome-c 2-oxidoreductase, EC 1.1.2.3
   2 Cytochrome c3+ + L-Lactate <-> Pyruvate + 2 H+ + 2 Cytochrome c2+  (cytosol)
   Genes: PRV_RS02370
   KEGG R00196

2. pyruvate:oxygen 2-oxidoreductase (CoA-acetylating), EC 1.2.3.6
   O2 + CoA + Pyruvate + H+ -> CO2 + Acetyl-CoA + H2O2  (cytosol)
   KEGG R00211

3. Acetyl-CoA:formate C-acetyltransferase, EC 2.3.1.54
   CoA + Pyruvate -> Acetyl-CoA + Formate  (cytosol)
   KEGG R00212

4. (S)-lactaldehyde:NAD+ oxidoreductase, EC 1.2.1.-, 1.2.1.21, 1.2.1.22
   NADH + 2 H+ + L-Lactate -> H2O + NAD + L-Lactaldehyde  (cytosol)
   KEGG R01446

Subsystem: Pyruvate metabolism